Reactions with no subsystem in Aggregatibacter actinomycetemcomitans
Subsystem of 714.700 (emmamglass/ProbioticsAndWomensHealth), a genome-scale metabolic model of Aggregatibacter actinomycetemcomitans. It holds 97 reactions and 80 genes.
Gene identifiers with a prefix, such as hyf:DTO96_101282, appear to be sequence matches in KEGG and can belong to other species.

- Citrate <-> Isocitrate in the cytosol. Aconitate Hydratase, Glyoxysome (EC 4.2.1.3), encoded by hyf:DTO96_101282.
- 2-Oxobutyrate + 2-Hydroxyethyl-ThPP <-> 2-Aceto-2-hydroxybutanoate + TPP in the cytosol. (S)-2-Aceto-2-hydroxybutanoate pyruvate-lyase (carboxylating) (EC 2.2.1.6), encoded by aao:ANH9381_0682.
- 2-Hydroxyethyl-ThPP + Pyruvate <-> TPP + (2S)-2-hydroxy-2-methyl-3-oxobutanoate in the cytosol. (S)-2-Acetolactate pyruvate-lyase (carboxylating) (EC 2.2.1.6), encoded by aao:ANH9381_0682.
- Pyruvate + 2-Hydroxyethyl-ThPP <-> TPP + ALCTT in the cytosol. 2-Acetolactate pyruvate-lyase (carboxylating) (EC 2.2.1.6), encoded by aao:ANH9381_0682.
- H2O2 + Methanol -> Formaldehyde + 2 H2O in the cytosol. Methanol Hydrogen Peroxide Oxidoreductase (EC 1.11.1.21, 1.11.1.6, 1.11.1.7), encoded by aao:ANH9381_0306.
- Vitamin K + NADH + H+ <-> Reduced Vitamin K + NAD in the cytosol. NADH:(quinone-acceptor) oxidoreductase (EC 1.6.5.2), encoded by bcz:BCE33L3128 or dgi:Desgi_2643 or aao:ANH9381_2043 or aao:ANH9381_0638.
- Adenylylselenate + ATP <-> 3'-Phosphoadenylylselenate + ADP + H+ in the cytosol. ATP:adenylylsulfate 3'-phosphotransferase (EC 2.7.1.25), encoded by nio:NITINOP_1277 or bbet:F8237_20105 or alus:STSP2_00020 or ksc:CD178_02331.
- Starch <-> Dextrin in the cytosol. Alpha-Amylase, Amy3, Putative / 1,4-Alpha-D-Glucan Glucanohydrolase, Putative (EC 3.2.1.1), encoded by aao:ANH9381_1337.
- Se-Methylselenocysteine + (5-L-Glutamyl)-peptide <-> 5-L-Glutamyl-Se-methylselenocysteine + Peptide in the cytosol. (5-L-Glutamyl)-Peptide:Se-Methylselenocysteine 5-Glutamyltransferase (EC 2.3.2.2), encoded by aao:ANH9381_1463.
- Leukotriene C4 + H2O <-> LTD4 + 2-Aminoglutaric acid in the cytosol. gamma-glutamyltranspeptidase family protein (EC 2.3.2.2), encoded by aao:ANH9381_1463.
- 2-Aminoglutaric acid + H+ + L-3-Cyanoalanine -> gamma-Glutamyl-3-aminopropiononitrile + H2O + CO2 in the cytosol. Gamma Glutamyl Beta Aminopropiononitrile Amidohydrolase, encoded by aao:ANH9381_1463.
- H2S + 3 H2O + NADP <-> Sulfite + NADPH + 5 H+ in the cytosol. Hydrogen Sulfide Nadp Oxidoreductase, encoded by nso:NIASO_18140 or adp:NCTC12871_00540.
- H2S2O3 + O-Acetyl-L-serine + trdrd <-> Acetate + H+ + Sulfite + L-Cysteine + trdox in the cytosol. O3-Acetyl-L-serine acetate-lyase (adding hydrogen sulfide) (EC 2.5.1.47, 2.5.1.49), encoded by aat:D11S_1533 or pfla:Pflav_073950.
- Citrate (pro-3S)-lyase (thiol form) + ATP + Acetate <-> Citrate (pro-3S)-lyase (acetyl form) + PPi + AMP + H+ in the cytosol. Acetate:citrate-(pro-3S)-lyase(thiol-form) ligase (AMP-forming) (EC 6.2.1.22), encoded by aao:ANH9381_1184.
- Citrate <-> Acetate + Oxaloacetate in the cytosol. Citrate Oxaloacetate-Lyase (Forming Acetate From The Pro-S Carboxymethyl Group Of Citrate) (EC 4.1.3.6), encoded by aao:ANH9381_1182 or aao:ANH9381_1181 or aat:D11S_0860.
- L-Cysteine + O-Succinyl-L-homoserine -> Cystathionine + Succinate + H+ in the cytosol. O-Succinylhomoserine (Thiol)-Lyase (EC 2.5.1.48), encoded by aat:D11S_1900.
- 3 Fumarate + ProtoporphyrinogenIX <-> 3 Succinate + Protoporphyrin in the cytosol. protoporphyrinogen oxidase (anaerobic) (EC 1.3.3.4), no gene assigned.
- 3 O2 + 6 H+ + ProtoporphyrinogenIX <-> 6 H2O + Protoporphyrin in the cytosol. Protoporphyrinogen oxidase (EC 1.3.3.4), no gene assigned.
- 0.05 L-Histidine + 0.5 L-Alanine + 0.25 L-Arginine + 0.5 L-Asparagine + 0.5 L-Aspartate + 0.05 L-Cysteine + 0.25 L-Glutamine + 0.5 L-Glutamate + 0.5 Glycine + 0.5 L-Isoleucine + 0.5 L-Leucine + 0.5 L-Lysine + 0.25 L-Methionine + 0.5 L-Phenylalanine + 0.25 L-Proline + 0.5 L-Serine + 0.5 L-Threonine + 0.05 L-Tryptophan + 0.25 L-Tyrosine + 0.5 L-Valine + H2O + 20 ATP -> Protein biosynthesis + 20 ADP + 20 Phosphate in the cytosol. Protein biosynthesis, no gene assigned.
- 0.4 Protein biosynthesis + 0.15 RNA transcription + 0.05 DNA replication + 0.05 Lipid + 0.2 Cell Wall polymer + 0.2 Cofactor Pool + 20 H2O + 20 ATP -> Biomass + 20 ADP + 20 Phosphate in the cytosol. Biomass Reaction, no gene assigned.
- Adenosine 3-5-bisphosphate + H2O -> Phosphate + AMP in the cytosol. 3'(2'),5'-BISPHOSPHATE-NUCLEOTIDASE-RXN (EC 3.1.3.7), encoded by aao:ANH9381_1684 or dal:Dalk_2742 or aao:ANH9381_0868.
- N-Acetylmuramoyl-Ala + H2O <-> N-Acetyl-D-muramoate + L-Alanine in the cytosol. N-Acetylmuramoyl-Ala amidohydrolase (EC 3.5.1.28), encoded by aao:ANH9381_1289 or cth:Cthe_0605 or rut:FIU92_11955 or roc:HF520_02550.
- 2 S + S-Adenosyl-L-methionine + Protein N6-(octanoyl)lysine <-> L-Methionine + H+ + 5'-Deoxyadenosine + Protein N6-(lipoyl)lysine in the cytosol. Protein N6 Octanoyl Lysine Sulfur Sulfurtransferase, encoded by aat:D11S_2137.
- 2-Inosose -> D-2,3-Diketo 4-deoxy-epi-inositol + H2O in the cytosol. R05659, encoded by aah:CF65_02801.
- H2O + ATP + Selenomethionine <-> Se-Adenosylselenomethionine + Phosphate + PPi + H+ in the cytosol. Atp:L-Selenomethione S-Adenosyltransferase (EC 2.5.1.6), encoded by aat:D11S_2022.
- tRNA with a 3' cytidine + CTP <-> tRNA with a 3' CC + PPi + H+ in the cytosol. CTP:tRNA cytidylyltransferase (EC 2.7.7.72), encoded by fmo:C4N19_00565 or aao:ANH9381_2160 or cbe:Cbei_1891.
- tRNA with a 3' CC + ATP <-> tRNA with a 3' CCA end + PPi + H+ in the cytosol. ATP:tRNA adenylyltransferase (EC 2.7.7.72), encoded by fmo:C4N19_00565 or aao:ANH9381_2160 or cbe:Cbei_1891.
- tRNA uridine + C15812 + ATP <-> tRNA containing s2U + C15811 + PPi + AMP in the cytosol. [enzyme]-S-sulfanylcysteine:tRNA-uridine sulfurtransferase(ATP-hydrolysing) (EC 2.8.1.4), encoded by rxy:Rxyl_1354 or aat:D11S_0644 or fph:Fphi_1863.
- 14 Farnesylfarnesylgeraniol + 37 1-4-Dihydroxy-2-naphthoate <-> 27 CO2 + 14 PPi + 135 H+ + 47 2dmmq7 in the cytosol. R05617_c, encoded by aao:ANH9381_0240.
- dTDPglucose <-> dTDP-galactose in the cytosol. dTDPglucose 4-epimerase (EC 5.1.3.2), encoded by nwa:Nwat_0918 or aao:ANH9381_1499.
- 2 GTP <-> cdiGMP + 2 PPi + 2 H+ in the cytosol. Pled (EC 2.7.7.65), encoded by mpy:Mpsy_1340 or glo:Glov_1760 or afw:Anae109_3583 or swo:Swol_0600.
- ATP + N-Acetyl-beta-D-glucosamine <-> 2-acetamido-2-deoxy-1-O-phosphonato-alpha-D-glucopyranose + ADP + H+ in the cytosol. ATP:N-acetyl-D-glucosamine 1-phosphotransferase (EC 2.7.1.162), encoded by sgn:SGRA_0649 or bmee:DK62_1483.
- Base Q + tRNA guanine <-> tRNA queuine + Guanine in the cytosol. tRNA-guanine:queuine tRNA-ribosyltransferase (EC 2.4.2.29), encoded by aat:D11S_1805 or psf:PSE_3210.
- 2 H+ + 2 Reducedferredoxin <-> H2 + 2 Oxidizedferredoxin in the cytosol. (FeFe)-hydrogenase (EC 1.12.7.2, 1.12.99.-), encoded by emi:Emin_1130 or ppd:Ppro_2783.
- 40 H2O + 40 ATP + N2 + 12 Reduced-ferredoxins <-> 40 ADP + 40 Phosphate + 2 NH3 + 26 H+ + 3 H2 + 12 Oxidized-ferredoxins in the cytosol. rxn41598_c (EC 1.18.6.2), no gene assigned.
- 5beta-Cholestane-3alpha,7alpha,26-triol + NAD <-> 3alpha,7alpha-Dihydroxy-5beta-cholestan-26-al + NADH + H+ in the cytosol. rxn03282 (EC 1.1.1.1), encoded by aat:D11S_0807.
- Cyanoglycoside + H2O <-> Cyanohydrin + D-Glucose in the cytosol. Cyanoglycoside glucohydrolase (EC 3.2.1.21), encoded by now:GBF35_11770 or mfol:DXT68_14260 or noa:BKM31_32915.
- D-Glucose + Galactose -> LACT + H2O in the cytosol. B-Galactosidase (EC 3.2.1.108, 3.2.1.23), encoded by aat:D11S_1055.
- D-Glucose + Glycerol-3-phosphate <-> D-glucose-6-phosphate + Glycerol in the cytosol. sn-Glycerol-3-phosphate:D-glucose 6-phosphotransferase (EC 2.7.1.142), no gene assigned.
- 2 Phosphatidylglycerol dioctadecanoyl <-> cardiolipin tetraoctadecanoyl + Glycerol in the cytosol. cardiolipin synthase (periplasmic, n-C18:0), no gene assigned.
- cardiolipin tetraoctadecanoyl + H2O <-> 1,2-dioctadecanoyl-sn-glycerol 3-phosphate + Phosphatidylglycerol dioctadecanoyl in the cytosol. cardiolipin hydrolase (periplasm, n-C18:0), no gene assigned.
- 1,2-dioctadecanoyl-sn-glycerol 3-phosphate + H2O <-> ocdca + 2-octadecanoyl-sn-glycerol 3-phosphate + H+ in the cytosol. Phospholipase A1 (phosphatidate, n-C18:0) (periplasm) (EC 3.1.1.32), no gene assigned.
- H2O + 2-octadecanoyl-sn-glycerol 3-phosphate <-> 2 H+ + Glycerol-3-phosphate + ocdca in the cytosol. Lysophospholipase L2 (2-acylglycerophosphotidate, n-C18:0) (EC 3.1.1.5), no gene assigned.
- 2-hexadecanoyl-sn-glycerol 3-phosphate + H2O <-> 2 H+ + Glycerol-3-phosphate + Palmitate in the cytosol. Lysophospholipase L2 (2-acylglycerophosphotidate, n-C16:0) (EC 3.1.1.5), no gene assigned.
- 2-tetradecanoyl-sn-glycerol 3-phosphate + H2O <-> 2 H+ + Glycerol-3-phosphate + Myristic acid in the cytosol. Lysophospholipase L2 (2-acylglycerophosphotidate, n-C14:0) (EC 3.1.1.5), no gene assigned.
- Glycerol-3-phosphate + CDP-1,2-ditetradecanoylglycerol <-> CMP + Phosphatidylglycerophosphate ditetradecanoyl in the cytosol. Phosphatidylglycerol synthase (n-C14:0) (EC 2.7.8.5), no gene assigned.
- 0.005 Phosphatidylglycerophosphate ditetradecanoyl + 0.005 Phosphatidylglycerophosphate dihexadecanoyl + 0.005 Diglucosyl-1,2 dipalmitoylglycerol + 0.005 Monoglucosyl-1,2 dipalmitoylglycerol + 0.005 Phosphatidylglycerol dioctadecanoyl + 0.005 Diglucosyl-1,2 dimyristoylglycerol + 0.005 Monoglucosyl-1,2 dimyristoylglycerol -> Lipid in the cytosol. Lipid composition, no gene assigned.
- Glycerol-3-phosphate + CDP-1,2-dihexadecanoylglycerol <-> CMP + Phosphatidylglycerophosphate dihexadecanoyl in the cytosol. Phosphatidylglycerol synthase (n-C16:0) (EC 2.7.8.5), no gene assigned.
- H2O + 1,2-ditetradecanoyl-sn-glycerol 3-phosphate <-> H+ + Myristic acid + 2-tetradecanoyl-sn-glycerol 3-phosphate in the cytosol. Phospholipase A1 (phosphatidate, n-C14:0) (periplasm) (EC 3.1.1.32), no gene assigned.
- H2O + 1,2-dihexadecanoyl-sn-glycerol 3-phosphate <-> H+ + Palmitate + 2-hexadecanoyl-sn-glycerol 3-phosphate in the cytosol. Phospholipase A1 (phosphatidate, n-C16:0) (periplasm) (EC 3.1.1.32), no gene assigned.
- 3-Oxo-2-methylpropanoate + NAD + CoA <-> NADH + CO2 + Propionyl-CoA in the cytosol. 2-Methyl-3-oxopropanoate:NAD+ oxidoreductase (CoA-propanoylating) (EC 1.2.1.27), encoded by aao:ANH9381_2197.
- NAD + 4-(Phosphonooxy)-threonine -> NADH + CO2 + 3-Amino-2-oxopropyl phosphate in the cytosol. 4-(phosphonooxy)threonine:NAD oxidoreductase (EC 1.1.1.262), encoded by rhj:HZY79_12550.
- 2-Dehydro-D-galactonate + NADP <-> 2,5-diketo-D-gluconate + NADPH + H+ in the cytosol. 2-dehydro-L-idonate:NADP+ 5-oxidoreductase (EC 1.1.1.274), encoded by aat:D11S_0673 or asi:ASU2_08840.
- [Protein]-L-serine + UDP-N-acetylglucosamine <-> [Protein]-3-O-(N-acetyl-D-glucosaminyl)-L-serine + UDP in the cytosol. UDP-N-acetyl-D-glucosamine:protein-O-beta-N-acetyl-D-glucosaminyl transferase (EC 2.4.1.255), encoded by boh:AKI39_10420.
- Monocarboxylic acid amide + H2O <-> NH3 + Carboxylic acid in the cytosol. Monocarboxylic acid amide amidohydrolase (EC 3.5.1.4), encoded by lagg:B0E33_10030.
- H+ + 5 PRPP + 3 Quinolinate -> 6 PPi + 13 CO + 3 Nicotinate ribonucleotide in the cytosol. Nicotinate Nucleotide Pyrophosphate Phosphoribosyltransferase Carboxylating, encoded by mfv:Mfer_0743.
- NADH + H+ + Oxidized glutathione <-> NAD + 2 GSH in the cytosol. glutathione-disulfide reductase (EC 1.8.1.7), encoded by aat:D11S_0445.
- NADP + 6-O-phosphonato-alpha-D-glucopyranose <-> NADPH + H+ + 6-phospho-D-glucono-1-5-lactone in the cytosol. Glucose 6-Phosphate Dehydrogenase (G6P-A) (EC 1.1.1.49), encoded by aao:ANH9381_0867.
- H2O + NAD + UDP-glucose -> NADH + 4 H+ + UDPglucuronate in the cytosol. Udp Glucose Nad 6 Oxidoreductase, encoded by aao:ANH9381_0249.
- H2O + 1,3-Bisphospho-D-glycerate -> Phosphate + H+ + 3-Phosphoglycerate in the cytosol. Acylphosphatase (EC 3.6.1.7), encoded by pecq:AD017_30410 or aat:D11S_1645.
- Purine + Ribose 1-phosphate -> Nebularine + Phosphate in the cytosol. Purine-Nucleoside:Phosphate Ribosyltransferase (EC 2.4.2.1), encoded by aat:D11S_0164.
- (2Z,6Z,10Z,14Z,18Z,22Z,26Z,30Z,34E,38E)-3,7,11,15,19,23,27,31,35,39,43-undecamethyltetratetraconta-2,6,10,14,18,22,26,30,34,38,42-undecaen-1-yl phosphate + UDP-glucose <-> alpha-D-Glucopyranosyl-diphospho-ditrans,octacis-undecaprenol + UMP in the cytosol. UDP-glucose:ditrans,octacis-undecaprenyl-phosphate glucose phosphotransferase (EC 2.7.8.31), encoded by bic:LMTR13_09660.
- tRNA containing cnm5s2U + H2O + O2 <-> tRNA containing 5-aminomethyl-2-thiouridine + H2O2 + Glyoxalate in the cytosol. tRNA containing 5-carboxymethylaminomethyl-2-thiouridine:oxygenoxidoreductase (EC 1.5.3.-), encoded by aao:ANH9381_1166.
- tRNA containing 5-aminomethyl-2-thiouridine + S-Adenosyl-L-methionine <-> tRNA containing 5-methylaminomethyl-2-thiouridylate + S-Adenosyl-homocysteine + H+ in the cytosol. S-adenosyl-L-methionine:tRNA 5-methylaminomethyl-2-thiouridinemethyltransferase (EC 2.1.1.61), encoded by aao:ANH9381_1166.
- Dihydrolipoamide + NAD <-> NADH + H+ + Lipoamide in the cytosol. Dihydrolipoamide Dehydrogenase (EC 1.8.1.4), encoded by aah:CF65_01988.
- Lipoamide + H+ + 3-Methyl-2-oxobutanoate -> S-(2-Methylpropionyl)-dihydrolipoamide + CO2 in the cytosol. 3-Methyl-2-Oxobutanoate:Lipoamide Oxidoreductase(Decarboxylating And Acceptor-2-Methylpropanoylating) (EC 1.2.4.4), encoded by phm:PSMK_10410.
- 2-Oxo-3-methylvalerate + H+ + Lipoamide <-> S-(2-Methylbutanoyl)-dihydrolipoamide + CO2 in the cytosol. 2-oxoisovalerate dehydrogenase, putative / 3-methyl-2-oxobutanoate dehydrogenase, putative / branched-chain alpha-keto acid dehydrogenase E1 alpha subunit, putative (EC 1.2.4.4), encoded by phm:PSMK_10410.
- Pyruvate + H+ + Lipoamide -> S-Acetyldihydrolipoamide + CO2 in the cytosol. PYRUVATEDECARB-RXN (EC 1.2.4.1), encoded by aao:ANH9381_1577.
- Acyl-[acyl-carrier protein] + NADP <-> trans-2,3-Dehydroacyl-[acyl-carrier protein] + NADPH + H+ in the cytosol. 1.3.1.10-RXN (EC 1.3.1.104, 1.3.1.39), encoded by aat:D11S_1076.
- CDP-1,2-ditetradecanoylglycerol + H2O <-> 1,2-ditetradecanoyl-sn-glycerol 3-phosphate + CMP + H+ in the cytosol. CDP-Diacylglycerol pyrophostatase (n-C14:0) (EC 3.6.1.26), no gene assigned.
- H2O + 1,2-ditetradecanoyl-sn-glycerol 3-phosphate <-> 1,2-Diacyl-sn-glycerol ditetradecanoyl + Phosphate + H+ in the cytosol. Phosphatidate phosphatase (n-C14:0) (EC 3.1.3.4), no gene assigned.
- UDP-glucose + 1,2-Diacyl-sn-glycerol ditetradecanoyl <-> UDP + Monoglucosyl-1,2 dimyristoylglycerol in the cytosol. myristoyl-UDP-glucosyltransferase (monoglucosyl), no gene assigned.
- Monoglucosyl-1,2 dimyristoylglycerol + UDP-glucose <-> Diglucosyl-1,2 dimyristoylglycerol + UDP in the cytosol. myristoyl-UDP-glucosyltransferase (diglucosyl), no gene assigned.
- 0.005 Mn2+ + 0.005 Na+ + 0.005 Ca2+ + 0.005 K+ + 0.005 BIOT + 0.005 PAN + 0.005 Pyridoxol + 0.005 Folate + 0.005 Nicotinamide + 0.005 ABEE + 0.005 Riboflavin + 0.005 Thiamin + 0.005 Co2+ + 0.005 Mg + 0.005 Fe2+ + 0.005 Cl- + 0.005 Acetyl-CoA + 0.0005 CoA + 0.0005 FAD + 0.005 NAD + 0.005 NADH + 0.005 NADP + 0.005 NADPH + 0.005 ATP + 0.005 ADP + 0.5 Phosphate + 0.005 PPi + 0.005 GTP + 0.005 GDP -> Cofactor Pool in the cytosol. Cofactor Pool, no gene assigned.
- 8 NADH + PPi + AMP + 9 Acetyl-CoA + 9 H+ + 8 FADH2 -> 8 H2O + ATP + 8 NAD + 9 CoA + 8 FAD + ocdca in the cytosol. Fatty acid oxidation (octadecanoate), no gene assigned.
- 7 NADH + PPi + AMP + 8 Acetyl-CoA + 8 H+ + 7 FADH2 -> 7 H2O + ATP + 7 NAD + 8 CoA + 7 FAD + Palmitate in the cytosol. Fatty acid oxidation (n-C16:0), no gene assigned.
- NADP + H+ + Fenchyl alcohol <-> NADPH + (R)-(+)-Citronellal in the cytosol. alcohol dehydrogenase [NAD(P)+] (EC 1.1.1.71), no gene assigned.
- (R)-(+)-Citronellal + H2O + NAD <-> Decanoate + NADH in the cytosol. Aldehyde Dehydrogenase [Nad(P)+] (EC 1.2.1.5), no gene assigned.
- 1,2-Diacyl-sn-glycerol dihexadecanoyl + ATP <-> 1,2-dihexadecanoyl-sn-glycerol 3-phosphate + ADP in the cytosol. diacylglycerol kinase (n-C16:0) (EC 2.7.1.107), no gene assigned.
- CDP-1,2-dihexadecanoylglycerol + H2O <-> CMP + H+ + 1,2-dihexadecanoyl-sn-glycerol 3-phosphate in the cytosol. CDP-Diacylglycerol pyrophostatase (n-C16:0) (EC 3.6.1.26), no gene assigned.
- 0.5 CTP + 0.5 UTP + 2 ATP + 0.5 GTP + H2O -> RNA transcription + 2 ADP + 2 Phosphate + PPi in the cytosol. RNA transcription, no gene assigned.
- 6 NADH + PPi + AMP + 7 Acetyl-CoA + 7 H+ + 6 FADH2 -> Myristic acid + 6 H2O + ATP + 6 NAD + 7 CoA + 6 FAD in the cytosol. Fatty acid oxidation (tetradecanoate), no gene assigned.
- H2O + Isochorismate <-> 2,3-Dihydro-2,3-dihydroxybenzoate + Pyruvate in the cytosol. isochorismatase (EC 3.3.2.1), no gene assigned.
- 2,3-Dihydro-2,3-dihydroxybenzoate + NAD <-> NADH + H+ + 2,3-Dihydroxybenzoate in the cytosol. 2,3-dihydro-2,3-dihydroxybenzoate dehydrogenase (EC 1.3.1.28), no gene assigned.
- dATP + 0.5 dCTP + TTP + 0.5 dGTP + 4 ATP + H2O -> DNA replication + 4 ADP + 4 Phosphate + PPi in the cytosol. DNA replication, no gene assigned.
- Undecaprenyl-diphospho-N-acetylmuramoyl-(N-acetylglucosamine)-L-alanyl-gamma-D-glutamyl-L-lysyl-D-alanyl-D-alanine + Undecaprenyl-diphospho-N-acetylmuramoyl--N-acetylglucosamine-L-ala-D-glu-meso-2-6-diaminopimeloyl-D-ala-D-ala + 4 ATP + H2O -> generic peptidoglycan (mass) + Bactoprenyl diphosphate + 0.5 D-Alanine + 4 ADP + 4 Phosphate in the cytosol. Peptidoglycan synthesis, no gene assigned.
- 0.05 Teichoic acid + 1.5 generic peptidoglycan (mass) -> Cell Wall polymer in the cytosol. Gram positive cell wall biosynthesis, no gene assigned.
- 2 K+ [extracellular] + H2O [extracellular] + ATP [cytosol] + 3 Na+ [extracellular] <-> ADP [cytosol] + Phosphate [cytosol] + H+ [cytosol] + 2 K+ [cytosol] + 3 Na+ [cytosol]. Sodium Pump (EC 3.6.3.9, 7.2.2.l), no gene assigned.
- UDP-glucose + 1,2-Diacyl-sn-glycerol dihexadecanoyl <-> UDP + Monoglucosyl-1,2 dipalmitoylglycerol in the cytosol. palmitoyl-UDP-glucosyltransferase (monoglucosyl), no gene assigned.
- UDP-glucose + Monoglucosyl-1,2 dipalmitoylglycerol <-> UDP + Diglucosyl-1,2 dipalmitoylglycerol in the cytosol. palmitoyl-UDP-glucosyltransferase (diglucosyl), no gene assigned.
- CTP + Mevalonic acid <-> 5-phosphomevalonate + H+ + CDP in the cytosol. mevalonate kinase (ctp), no gene assigned.
- N-Acetyl-beta-D-mannosaminyl-1,4-N-acetyl-D- glucosaminyldiphosphoundecaprenol + CDPglycerol -> CMP + Teichoic acid in the cytosol. Teichoic acid biosynthesis, no gene assigned.
- 4 O2 + 2 L-Arginine + 4 H+ + 3 Reduced-flavodoxins <-> 4 H2O + 2 Citrulline + 2 NO + 3 Oxidized-flavodoxins in the cytosol. rxn40643_c (EC 1.14.14.47), no gene assigned.
- H2O + Nitrite + 2 Cytochrome c3+ <-> 3 H+ + 2 Cytochrome c2+ + Nitrate in the cytosol. Nitrite:(acceptor) oxidoreductase (EC 1.7.99.4), encoded by aao:ANH9381_0539.
- O2 + 4 H+ + 4 Cytochrome c2+ <-> 2 H2O + 4 Cytochrome c3+ in the cytosol. Cytochrome C Oxidase (EC 1.7.2.1, 1.9.3.1), encoded by hhy:Halhy_4875.
- Carboxybiotin-carboxyl-carrier protein + Acetyl-CoA <-> Holo-[carboxylase] + Malonyl-CoA in the cytosol. Acetyl-Coa Carboxylase (Biotin-Dependent) (EC 6.4.1.2), encoded by aat:D11S_1181 or aat:D11S_1289.
- ATP + H2CO3 + Holo-[carboxylase] <-> ADP + Phosphate + H+ + Carboxybiotin-carboxyl-carrier protein in the cytosol. biotin carboxylase (EC 6.3.4.14), encoded by aao:ANH9381_0278.

Genes: aao:ANH9381_0539, hyf:DTO96_101282, aao:ANH9381_0682, aao:ANH9381_0306, bcz:BCE33L3128, dgi:Desgi_2643, aao:ANH9381_2043, aao:ANH9381_0638, nio:NITINOP_1277, bbet:F8237_20105, alus:STSP2_00020, ksc:CD178_02331, aao:ANH9381_1337, aao:ANH9381_1463, nso:NIASO_18140, adp:NCTC12871_00540, aao:ANH9381_1684, dal:Dalk_2742, aao:ANH9381_0868, aao:ANH9381_1289, cth:Cthe_0605, rut:FIU92_11955, roc:HF520_02550, aat:D11S_2137, aah:CF65_02801, aao:ANH9381_1184, aat:D11S_2022, fmo:C4N19_00565, aao:ANH9381_2160, cbe:Cbei_1891, rxy:Rxyl_1354, aat:D11S_0644, fph:Fphi_1863, aat:D11S_1181, aat:D11S_1289, aao:ANH9381_0240, nwa:Nwat_0918, aao:ANH9381_1499, mpy:Mpsy_1340, glo:Glov_1760, afw:Anae109_3583, swo:Swol_0600, sgn:SGRA_0649, bmee:DK62_1483, aat:D11S_1805, psf:PSE_3210, aat:D11S_1533, pfla:Pflav_073950, emi:Emin_1130, ppd:Ppro_2783, aat:D11S_0807, now:GBF35_11770, mfol:DXT68_14260, noa:BKM31_32915, aao:ANH9381_2197, aao:ANH9381_0278, rhj:HZY79_12550, aat:D11S_0673, asi:ASU2_08840, boh:AKI39_10420, hhy:Halhy_4875, aao:ANH9381_1182, aao:ANH9381_1181, aat:D11S_0860, phm:PSMK_10410, aao:ANH9381_1577, lagg:B0E33_10030, mfv:Mfer_0743, aat:D11S_0445, aao:ANH9381_0867, aao:ANH9381_0249, pecq:AD017_30410, aat:D11S_1645, aat:D11S_1900, aat:D11S_0164, aat:D11S_1055, bic:LMTR13_09660, aao:ANH9381_1166, aah:CF65_01988, aat:D11S_1076